One subsystem of AGORA2 Escherichia coli KTE228, a genome-scale metabolic model of Escherichia coli KTE228, version 2.01: 7 reactions and 6 genes.

reaction | equation | compartment | EC | gene rule | PMID
carbamate hydro-lyase | Cyanate + Water => Carbamate | cytosol | 4.2.1.104 | A17U_RS04415 or WP_000616247.1 | -
carbamate hydro-lyase | Carbamate + 2 proton <=> Carbon dioxide + Ammonium | cytosol | 4.2.1.104 | WP_000616247.1 or A17U_RS04415 | -
Cyanate C-N-lyase | Cyanate + proton + Bicarbonate <=> Carbamate + Carbon dioxide | cytosol | - | A17U_RS04415 or WP_000616247.1 | -
NADH:hydroxylamine oxidoreductase | Water + Nicotinamide adenine dinucleotide + Ammonium <=> 2 proton + Hydroxylamine + Nicotinamide adenine dinucleotide - reduced | cytosol | - | WP_000458817.1 or A17U_RS01560 | -
nitric oxide dioxygenase | Nicotinamide adenine dinucleotide - reduced + 2 Nitric oxide + 2 O2 => proton + Nicotinamide adenine dinucleotide + 2 Nitrate | cytosol | 1.14.12.17 | 1181774.3.1657_88.peg | -
nitric oxide dioxygenase | Nicotinamide adenine dinucleotide phosphate - reduced + 2 Nitric oxide + 2 O2 => proton + Nicotinamide adenine dinucleotide phosphate + 2 Nitrate | cytosol | 1.14.12.17 | 1181774.3.1657_88.peg | -
Ureidoglycolate hydrolase | Water + 2 proton + (-)-Ureidoglycolate => Carbon dioxide + glyoxylate + 2 Ammonium | cytosol | 3.5.3.19 | A17U_RS03625 | -

Genes: A17U_RS04415, WP_000616247.1, WP_000458817.1, A17U_RS01560, 1181774.3.1657_88.peg, A17U_RS03625

Subsystem: Nitrogen metabolism